A KEGG organism pathway
Organism: Geobacter sp. M18 (Prokaryotes > Bacteria > Thermodesulfobacteriota > Geobacter)
Genes are placed on KEGG's reference pathway by orthology. The organism may not use every step.

Reactions
  Succinate + Quinone => Fumarate + Hydroquinone. Quinone + Succinate <=> Hydroquinone + Fumarate (R02164, EC 1.3.5.1). Catalysed by succinate dehydrogenase flavoprotein subunit: GM18_3410; succinate dehydrogenase iron-sulfur subunit: GM18_3409; succinate dehydrogenase cytochrome b subunit: GM18_3411.
  Ubiquinone + NADH + H+ => Ubiquinol + NAD+. Ubiquinone + NADH + H+ + 4 H+ <=> Ubiquinol + NAD+ + 4 H+ (R11945, EC 7.1.1.2). Catalysed by NADH-quinone oxidoreductase subunit A: GM18_0156, GM18_4390; NADH-quinone oxidoreductase subunit B: GM18_4389; NADH-quinone oxidoreductase subunit C: GM18_4388; NADH-quinone oxidoreductase subunit D: GM18_4387; NADH-quinone oxidoreductase subunit E: GM18_0154, GM18_2756, GM18_4386; NADH-quinone oxidoreductase subunit F: GM18_0153, GM18_4385; NADH-quinone oxidoreductase subunit G: GM18_0152, GM18_4384; NADH-quinone oxidoreductase subunit H: GM18_0151, GM18_4383; NADH-quinone oxidoreductase subunit I: GM18_0149, GM18_4382; NADH-quinone oxidoreductase subunit J: GM18_0148, GM18_4381; NADH-quinone oxidoreductase subunit K: GM18_0147, GM18_4380; NADH-quinone oxidoreductase subunit L: GM18_0146, GM18_4379; NADH-quinone oxidoreductase subunit M: GM18_0145, GM18_4378; NADH-quinone oxidoreductase subunit N: GM18_0144, GM18_4377; NADH-quinone oxidoreductase subunit B/C/D: GM18_0155.

Other genes on the map
  GM18_2419: FAD-dependent pyridine nucleotide-disulfide oxidoreductase [K03885; EC 1.6.5.9]
  GM18_0921: Cytochrome b/b6 domain protein [K00412]
  GM18_0043: UbiA prenyltransferase [K02257; EC 2.5.1.141]
  GM18_0041: caa(3)-type oxidase, subunit IV [K02277; EC 7.1.1.9]
  GM18_0040: cytochrome c oxidase subunit III [K02276; EC 7.1.1.9]
  GM18_0039: cytochrome c oxidase, subunit I [K02274; EC 7.1.1.9]
  GM18_0042: cytochrome c oxidase, subunit II [K02275; EC 7.1.1.9]
  GM18_1100: cytochrome c oxidase subunit I [K00404; EC 7.1.1.9]
  GM18_1099: cytochrome c oxidase, cbb3-type, subunit II [K00405]
  GM18_1097: cytochrome c class I [K00406]
  GM18_1128: cytochrome bd ubiquinol oxidase subunit I [K00425; EC 7.1.1.7]
  GM18_1129: cytochrome d ubiquinol oxidase, subunit II [K00426; EC 7.1.1.7]
  GM18_4417: ATP synthase F1, alpha subunit [K02111; EC 7.1.2.2, 7.2.2.1]
  GM18_4415: ATP synthase F1, beta subunit [K02112; EC 7.1.2.2, 7.2.2.1]
  GM18_4416: ATP synthase F1, gamma subunit [K02115]
  GM18_4418: ATP synthase F1, delta subunit [K02113]
  GM18_4414: ATP synthase F1, epsilon subunit [K02114]
  GM18_4395: ATP synthase F0, A subunit [K02108]
  GM18_4419: H+transporting two-sector ATPase B/B' subunit [K02109]
  GM18_4420: H+transporting two-sector ATPase B/B' subunit [K02109]
  GM18_4396: ATP synthase F0, C subunit [K02110]
  GM18_2452: Sodium-transporting two-sector ATPase [K02117; EC 7.1.2.2, 7.2.2.1]
  GM18_2453: H+transporting two-sector ATPase alpha/beta subunit central region [K02118]
  GM18_2454: V-type ATPase, D subunit [K02120]
  GM18_2449: H+-transporting two-sector ATPase, E subunit [K02121]
  GM18_2447: V-type ATPase 116 kDa subunit [K02123]
  GM18_2448: H+transporting two-sector ATPase C subunit [K02124]
  GM18_3741: Inorganic diphosphatase [K15986; EC 3.6.1.1]
  GM18_1603: Polyphosphate kinase [K00937; EC 2.7.4.1]
  GM18_0882: Polyphosphate kinase [K00937; EC 2.7.4.1]

The pathway described above: Oxidative phosphorylation - Geobacter sp. M18
KEGG pathway geb00190
Class: Metabolism > Energy metabolism

Modules complete in this genome
  NADH:quinone oxidoreductase, prokaryotes (M00144)
  Cytochrome c oxidase, prokaryotes (M00155)
  F-type ATPase, prokaryotes and chloroplasts (M00157)
